One subsystem of 1014.5 (emmamglass/ProbioticsAndWomensHealth), a genome-scale metabolic model of Weeksella virosa: 14 reactions and 11 genes.
The model file names no subsystems; reactions are grouped by the subsystem or pathway that their identifiers have in BiGG, VMH, KEGG or MetaCyc, so a group may be only a fragment of its pathway.
Gene identifiers with a prefix, such as lhg:JMUB5056_0323, appear to be sequence matches in KEGG and can belong to other species.

reaction | equation | compartment | EC | gene rule | PMID
Gtp 8,9-Hydrolase | H2O + GTP -> Formamidopyrimidine nucleoside triphosphate + H+ | cytosol | 3.5.4.16 | lhg:JMUB5056_0323 or wvi:Weevi_1190 | -
Formamidopyrimidine Nucleoside Triphosphate Amidohydrolase | H2O + Formamidopyrimidine nucleoside triphosphate <-> 2,5-Diaminopyrimidine nucleoside triphosphate + Formate + H+ | cytosol | 3.5.4.16 | lhg:JMUB5056_0323 or wvi:Weevi_1190 | -
2,5-Diaminopyrimidine Nucleoside Triphosphate Mutase | 2,5-Diaminopyrimidine nucleoside triphosphate <-> 2,5-Diamino-6-(5'-triphosphoryl-3',4'-trihydroxy-2'-oxopentyl)- amino-4-oxopyrimidine | cytosol | 3.5.4.16 | lhg:JMUB5056_0323 or wvi:Weevi_1190 | -
2-Amino-4-Hydroxy-6-(Erythro-1,2,3-Trihydroxypropyl) Dihydropteridine Triphosphate Hydrolase | 2,5-Diamino-6-(5'-triphosphoryl-3',4'-trihydroxy-2'-oxopentyl)- amino-4-oxopyrimidine -> 7,8-Dihydroneopterin 3'-triphosphate + H2O | cytosol | 3.5.4.16 | lhg:JMUB5056_0323 or wvi:Weevi_1190 | -
2-Amino-4-Hydroxy-6-(Erythro-1,2,3-Trihydroxypropyl) Dihydropteridine Triphosphate Phosphohydrolase (Alkaline Optimum) | 3 H2O + 7,8-Dihydroneopterin 3'-triphosphate -> 3 Phosphate + 2 H+ + Dihydroneopterin | cytosol | 3.1.3.1 | llm:llmg_1854 | -
Dihydroneopterin Aldolase | Dihydroneopterin <-> Glycolaldehyde + 6-hydroxymethyl dihydropterin | cytosol | 4.1.2.25 | wvi:Weevi_1088 | -
2-Amino-4-hydroxy-6-hydroxymethyl-7,8-dihydropteridine:4- | ABEE + 6-hydroxymethyl dihydropterin <-> H2O + Dihydropteroate | cytosol | 2.5.1.15 | wvi:Weevi_1503 | -
7,8-dihydrofolate synthetase | Dihydropteroate + ATP + L-Glutamate -> ADP + Phosphate + H+ + Dihydrofolate | cytosol | 6.3.2.12, 6.3.2.17 | wvi:Weevi_1305 | -
2-amino-4-hydroxy-6-hydroxymethyldihydropteridine diphosphokinase | ATP + 6-hydroxymethyl dihydropterin <-> AMP + 2 H+ + 2-Amino-4-hydroxy-6-hydroxymethyl-7-8-dihydropteridinediphosphate | cytosol | 2.7.6.3 | wvi:Weevi_1465 | -
(2-amino-4-hydroxy-7,8-dihydropteridin-6-yl)methyl-diphosphate:4-aminobenzoate 2-amino-4-hydroxydihydropteridine-6-methenyltransferase | 2-Amino-4-hydroxy-6-hydroxymethyl-7-8-dihydropteridinediphosphate + ABEE -> PPi + Dihydropteroate | cytosol | 2.5.1.15 | wvi:Weevi_1503 | -
2-Amino-4-Hydroxy-6-(Erythro-1,2,3-Trihydroxypropyl) Dihydropteridine Triphosphate Lyase | 7,8-Dihydroneopterin 3'-triphosphate <-> 6-Pyruvoyltetrahydropterin + Triphosphate | cytosol | 4.2.3.12 | wvi:Weevi_0531 or wvi:Weevi_0989 | -
7,8-Dihydroneopterin 3'-Triphosphate Acetaldehyde-Lyase (6-Carboxy-5,6,7,8-Tetrahydropterin And Triphosphate-Forming) | H2O + 7,8-Dihydroneopterin 3'-triphosphate <-> 2-amino-4-oxo-3,4,5,6,7,8-hexahydropteridine-6-carboxylate + H+ + Acetaldehyde + Triphosphate | cytosol | 4.1.2.50 | wvi:Weevi_0531 or wvi:Weevi_0989 | -
Aminodeoxychorismate Synthase | L-Glutamine + Chorismate <-> L-Glutamate + ADC | cytosol | 2.6.1.85 | wvi:Weevi_1129 | -
Aminodeoxychorismate Lyase | ADC -> ABEE + Pyruvate + H+ | cytosol | 4.1.3.38 | wvi:Weevi_1128 | -

Subsystem: Folate biosynthesis